AGORA2 Shigella flexneri K 218: Lipopolysaccharide biosynthesis
Organism: Shigella flexneri K 218
30 reactions and 22 genes.

- D-Arabinose 5-phosphate + Water + Phosphoenolpyruvate <-> 3-Deoxy-D-manno-octulosonate 8-phosphate + hydrogenphosphate in the cytosol. 3-deoxy-D-manno-octulosonic-acid 8-phosphate synthease, reversible (EC 2.5.1.55), encoded by SFK218_RS09800.
- Water + 3-Deoxy-D-manno-octulosonate 8-phosphate -> 3-Deoxy-D-manno-2-octulosonate + hydrogenphosphate in the cytosol. 3-deoxy-manno-octulosonate-8-phosphatase (EC 3.1.3.45), encoded by SFK218_RS21165.
- CTP + 3-Deoxy-D-manno-2-octulosonate -> CMP-3-deoxy-D-manno-octulosonate + Diphosphate in the cytosol. 3-deoxy-manno-octulosonate cytidylyltransferase (EC 2.7.7.38), encoded by SFK218_RS06750.
- CMP-3-deoxy-D-manno-octulosonate + KDO-lipid IV(A) <-> CMP + proton + KDO(2)-lipid IV(A) in the cytosol. 3-deoxy-D-manno-octulosonic acid transferase (EC 2.4.99.13), no gene assigned.
- Dodecanoyl-ACP (n-C12:0ACP) + KDO(2)-lipid IV(A) -> acyl carrier protein + KDO(2)-lipid IV(A) with laurate in the cytosol. Endotoxin Synthesis (lauroyl transferase) (EC 2.3.1.-), encoded by SFK218_RS08915 or SFK218_RS10745 or SFK218_RS16945.
- KDO(2)-lipid IV(A) with laurate + Myristoyl-ACP (n-C14:0ACP) -> acyl carrier protein + KDO(2)-lipid (A) in the cytosol. Endotoxin Synthesis (myristoyl transferase) (EC 2.3.1.-), no gene assigned.
- ADP-L-glycero-D-manno-heptose + KDO(2)-lipid (A) -> ADP + proton + heptosyl-kdo2-lipidA in the cytosol. heptosyltransferase I (LPS core synthesis) (EC 2.4.1.-), encoded by SFK218_RS25125.
- ADP-L-glycero-D-manno-heptose + heptosyl-kdo2-lipidA -> ADP + proton + heptosyl-heptosyl-kdo2-lipidA in the cytosol. heptosyltransferase II (LPS core synthesis) (EC 2.4.1.-), encoded by SFK218_RS25130.
- ATP + heptosyl-heptosyl-kdo2-lipidA -> ADP + proton + phospho-heptosyl-heptosyl-kdo2-lipidA in the cytosol. LPS heptose kinase I (LPS core synthesis) (EC 2.7.1.166), encoded by SFK218_RS25095.
- ADP-L-glycero-D-manno-heptose + phospho-heptosyl-heptosyl-kdo2-lipidA -> ADP + proton + heptosyl-phospho-heptosyl-heptosyl-kdo2-lipidA in the cytosol. heptosyltransferase III (LPS core synthesis) (EC 2.4.1.-), encoded by SFK218_RS25085.
- ATP + heptosyl-phospho-heptosyl-heptosyl-kdo2-lipidA -> ADP + proton + phospho-heptosyl-phospho-heptosyl-heptosyl-kdo2-lipidA in the cytosol. LPS heptose kinase II (LPS core synthesis) (EC 2.7.1.167), encoded by SFK218_RS25105.
- CMP-3-deoxy-D-manno-octulosonate + phospho-heptosyl-phospho-heptosyl-heptosyl-kdo2-lipidA -> CMP + proton + kdo-phospho-heptosyl-phospho-heptosyl-heptosyl-kdo2-lipidA in the cytosol. 3-deoxy-D-manno-octulosonic acid transferase III (LPS core biosynthesis) (EC 2.4.99.12), no gene assigned.
- dTDP-L-rhamnose + kdo-phospho-heptosyl-phospho-heptosyl-heptosyl-kdo2-lipidA -> dTDP + proton + inner core oligosaccharide lipid A (E coli) in the cytosol. rhamnosyltransferase I (LPS core biosynthesis) (EC 2.4.1.-), no gene assigned.
- inner core oligosaccharide lipid A (E coli) + UDPglucose -> glucosyl-inner core oligosaccharide lipid A + proton + UDP in the cytosol. glucosyltransferase I (LPS core synthesis) (EC 2.4.1.-), encoded by SFK218_RS25090.
- glucosyl-inner core oligosaccharide lipid A + UDPglucose -> galactosyl-glucosyl-inner core oligosaccharide lipid A + proton + UDP in the cytosol. galactosyltransferase I (LPS core synthesis) (EC 2.4.1.-), no gene assigned.
- galactosyl-glucosyl-inner core oligosaccharide lipid A + UDPglucose -> glucosyl-galactosyl-glucosyl-inner core oligosaccharide lipid A + proton + UDP in the cytosol. glucosyltransferase II (LPS core synthesis) (EC 2.4.1.-), no gene assigned.
- glucosyl-galactosyl-glucosyl-inner core oligosaccharide lipid A + UDPglucose -> glucosyl-glucosyl-galactosyl-glucosyl-inner core oligosaccharide lipid A + proton + UDP in the cytosol. glucosyltransferase III (LPS core synthesis) (EC 2.4.1.-), encoded by SFK218_RS25100.
- ADP-L-glycero-D-manno-heptose + glucosyl-glucosyl-galactosyl-glucosyl-inner core oligosaccharide lipid A -> ADP + core oligosaccharide lipid A + proton in the cytosol. heptosyltransferase IV (LPS core synthesis) (EC 2.4.1.56), encoded by SFK218_RS25115.
- CMP-3-deoxy-D-manno-octulosonate + 2,3,23-Tetrakis(beta-hydroxymyristoyl)-D-glucosaminyl-1,6-beta-D-glucosamine 1,4-bisphosphate -> CMP + proton + KDO-lipid IV(A) in the cytosol. 3-deoxy-D-manno-octulosonic acid transferase (EC 2.4.99.12), no gene assigned.
- Sedoheptulose 7-phosphate <-> D-Glycero-D-manno-heptose 7-phosphate in the cytosol. sedoheptulose 7-phosphate isomerase (reversible) (EC 5.3.1.-), no gene assigned.
- ATP + D-Glycero-D-manno-heptose 7-phosphate -> ADP + D-Glycero-D-manno-heptose 1,7-bisphosphate + proton in the cytosol. D-glycero-D-manno-heptose 7-phosphate kinase (EC 2.7.1.167, 2.7.7.70), no gene assigned.
- D-Glycero-D-manno-heptose 1,7-bisphosphate + Water -> D-Glycero-D-manno-heptose 1-phosphate + hydrogenphosphate in the cytosol. D-glycero-D-manno-heptose 1,7-bisphosphate phosphatase (EC 3.1.3.82, 3.1.3.83), encoded by SFK218_RS02720.
- ATP + D-Glycero-D-manno-heptose 1-phosphate + proton -> ADP-D-glycero-D-manno-heptose + Diphosphate in the cytosol. D-glycero-D-manno-hepose 1-phosphate adenyltransferase (EC 2.7.1.167, 2.7.7.70), no gene assigned.
- ADP-D-glycero-D-manno-heptose -> ADP-L-glycero-D-manno-heptose in the cytosol. ADP-D-glycero-D-manno-heptose epimerase (EC 5.1.3.20), encoded by SFK218_RS25135.
- dTDP-4-dehydro-6-deoxy-L-mannose(2-) + proton + Nicotinamide adenine dinucleotide phosphate - reduced <-> dTDP-L-rhamnose + Nicotinamide adenine dinucleotide phosphate in the cytosol. dTDP-4-dehydrorhamnose reductase, reversible (EC 1.1.1.133), encoded by SFK218_RS15155.
- Water + UDP-3-O-(3-hydroxytetradecanoyl)-N-acetylglucosamine -> Acetate + UDP-3-O-(3-hydroxytetradecanoyl)-D-glucosamine in the cytosol. UDP-3-O-acetylglucosamine deacetylase (EC 3.5.1.108), encoded by SFK218_RS02220.
- (R)-3-Hydroxytetradecanoyl-[acyl-carrier protein] + UDP-3-O-(3-hydroxytetradecanoyl)-D-glucosamine -> acyl carrier protein + proton + UDP-2,3-bis(3-hydroxytetradecanoyl)glucosamine in the cytosol. UDP-3-O-(3-hydroxymyristoyl)glucosamine acyltransferase (EC 2.3.1.191), encoded by SFK218_RS02610.
- 2,3-Bis(3-hydroxytetradecanoyl)-beta-D-glucosaminyl 1-phosphate + UDP-2,3-bis(3-hydroxytetradecanoyl)glucosamine -> proton + Lipid A Disaccharide + UDP in the cytosol. Lipid A disaccaride synthase (EC 2.4.1.182), encoded by SFK218_RS02625.
- ATP + Lipid A Disaccharide -> ADP + proton + 2,3,23-Tetrakis(beta-hydroxymyristoyl)-D-glucosaminyl-1,6-beta-D-glucosamine 1,4-bisphosphate in the cytosol. Tetraacyldisaccharide 4kinase (EC 2.7.1.130), encoded by SFK218_RS06735.
- Water + UDP-2,3-bis(3-hydroxytetradecanoyl)glucosamine -> 2 proton + 2,3-Bis(3-hydroxytetradecanoyl)-beta-D-glucosaminyl 1-phosphate + UMP in the cytosol. UDP-sugar hydrolase (EC 3.6.1.45), encoded by SFK218_RS04160.

Genes: SFK218_RS25135, SFK218_RS08915, SFK218_RS10745, SFK218_RS16945, SFK218_RS25090, SFK218_RS25100, SFK218_RS02720, SFK218_RS25095, SFK218_RS25105, SFK218_RS25125, SFK218_RS25130, SFK218_RS25085, SFK218_RS25115, SFK218_RS06750, SFK218_RS21165, SFK218_RS09800, SFK218_RS02625, SFK218_RS15155, SFK218_RS06735, SFK218_RS02610, SFK218_RS02220, SFK218_RS04160